NausubeliERTm2 (maureencarey/paradigm): Lipid & Cell Wall Metabolism
Organism: an organism or community that the file does not name
4 reactions and 3 genes.
The model file names no subsystems; reactions are grouped by the subsystem or pathway that their identifiers have in BiGG, VMH, KEGG or MetaCyc, so a group may be only a fragment of its pathway.

- 3-hydroxy-geranyl diphsophate + Isopentenyl diphosphate -> 3-hydroxy-farnesyl diphosphate + Diphosphate in the cytosol. GRTT2, encoded by NERG_01208-t26_1-p1.
- 3-hydroxy-farnesyl diphosphate + Isopentenyl diphosphate -> 3-hydroxy-geranylgeranyl diphosphate + Diphosphate in the cytosol. FRTT2, encoded by NERG_01208-t26_1-p1.
- 2,3-O-phytanyl-sn-glycero-1-phospho-myo-inositol + UDP-N-acetyl-D-glucosamine -> N-Acetyl-D-glucosaminyl archaetidylinositol + H+ + UDP in the cytosol. AGAIAGT, encoded by NERG_00339-t26_1-p1.
- CTP + H+ + 0.02 Phosphatidate (Saureus) -> 0.02 CDPdiacylglycerol (Saureus) + Diphosphate in the cytosol. CDP-Diacylglycerol synthetase (Saureus), encoded by NERG_02422-t26_1-p1.

Genes: NERG_01208-t26_1-p1, NERG_00339-t26_1-p1, NERG_02422-t26_1-p1